One subsystem of Generic genome-scale metabolic model of Homo sapiens (WalhoutLab/eFPA), a genome-scale metabolic model of Homo sapiens: 267 reactions and 99 genes (part 2 of 2).

137. HMR_1699, EC 6.2.1.28, 6.2.1.7
   3alpha,7alpha-dihydroxy-5beta-cholestanate + ATP + CoA -> 25(R)DHCA-CoA + AMP + PPi  (endoplasmic reticulum)
   Genes: SLC27A5 or SLC27A2
   Evidence: PMID 10198260, 12543708, 3183523

138. Alpha-Methylacyl Coenzyme A Racemase (Reductase), EC 5.1.99.4
   25(R)DHCA-CoA + 0.5 O2 -> H2O + 3alpha,7alpha-dihydroxy-5beta-cholest-24-enoyl-CoA  (endoplasmic reticulum)
   Genes: AMACR

139. HMR_1700, EC 6.2.1.28, 6.2.1.7
   3alpha,7alpha-dihydroxy-5beta-cholestanate + ATP + CoA -> 25(R)DHCA-CoA + AMP + PPi  (peroxisome)
   Genes: SLC27A5 or SLC27A2
   Evidence: PMID 10198260, 12543708, 3183523

140. HMR_1727, EC 6.2.1.7
   AMP + chenodeoxycholoyl-CoA + PPi <-> ATP + chenodiol + CoA  (endoplasmic reticulum)
   Genes: SLC27A5 or SLC27A2
   Evidence: PMID 10749848, 10884298, 15026425, 438652, 6173037

141. Cholesterol 24-Hydroxylase, EC 1.14.13.98
   cholesterol + H+ + NADPH + O2 -> 24-hydroxycholesterol + H2O + NADP+  (cytosol)
   Genes: CYP46A1
   Evidence: PMID 14640697, 10377398

142. 24-Hydroxycholesterol 7Alpha-Hydroxylase, EC 1.14.13.99
   24-hydroxycholesterol + H+ + NADPH + O2 -> cholest-5-ene-3beta,7alpha,24(S)-triol + H2O + NADP+  (cytosol)
   Genes: CYP39A1
   Evidence: PMID 10748047

143. Cholest-5-Ene-3Beta, 7Alpha-Diol 3Beta-Dehydrogenase, EC 1.1.1.181
   cholest-5-ene-3beta,7alpha,24(S)-triol + NAD+ -> 4-cholesten-7alpha,24(S)-diol-3-one + H+ + NADH  (cytosol)
   Genes: HSD3B7
   Evidence: PMID 12679481, 11067870

144. 7Alpha-Hydroxycholest-4-En-3-One 12Alpha-Hydroxylase, EC 1.14.13.95
   4-cholesten-7alpha,24(S)-diol-3-one + H+ + NADPH + O2 -> 4-cholesten-7alpha,12alpha,24(S)-triol-3-one + H2O + NADP+  (cytosol)
   Genes: CYP8B1
   Evidence: PMID 10051404

145. Delta4-3-Oxosteroid 5Beta-Reductase, EC 1.3.1.3
   4-cholesten-7alpha,12alpha,24(S)-triol-3-one + H+ + NADPH -> 5beta-cholestan-7alpha,12alpha,24(S)-triol-3-one + NADP+  (cytosol)
   Genes: AKR1D1
   Evidence: PMID 7508385

146. 3Alpha-Hydroxysteroid 3-Dehydrogenase (Si-Specific), EC 1.1.1.50
   5beta-cholestan-7alpha,12alpha,24(S)-triol-3-one + H+ + NADPH -> 5beta-cholestan-3alpha,7alpha,12alpha,24(S)-tetrol + NADP+  (cytosol)
   Genes: AKR1C4
   Evidence: PMID 11158055

147. Delta4-3-Oxosteroid 5Beta-Reductase, EC 1.3.1.3
   4-cholesten-7alpha,24(S)-diol-3-one + H+ + NADPH -> 5beta-cholestan-7alpha,24(S)-diol-3-one + NADP+  (cytosol)
   Genes: AKR1D1
   Evidence: PMID 7508385

148. 3Alpha-Hydroxysteroid 3-Dehydrogenase (Si-Specific), EC 1.1.1.50
   5beta-cholestan-7alpha,24(S)-diol-3-one + H+ + NADPH -> 5beta-cholestan-3alpha,7alpha,24(S)-triol + NADP+  (cytosol)
   Genes: AKR1C4
   Evidence: PMID 11158055

149. Cholestanetriol 26-Monooxygenase, EC 1.14.13.15
   5beta-cholestan-3alpha,7alpha,12alpha,24(S)-tetrol + H+ + NADPH + O2 -> 5beta-cholestan-3alpha,7alpha,12alpha,24(S),27-pentol + H2O + NADP+  (mitochondria)
   Genes: CYP27A1
   Evidence: PMID 1708392, 2019602, 9660774

150. Cholestanetriol 26-Monooxygenase, EC 1.14.13.15
   5beta-cholestan-3alpha,7alpha,12alpha,24(S),27-pentol + H+ + NADPH + O2 -> 3alpha,7alpha,12alpha,24(S)-tetrahydroxy-5beta-cholestan-27-al + 2 H2O + NADP+  (mitochondria)
   Genes: CYP27A1
   Evidence: PMID 1708392, 9660774

151. Cholestanetriol 26-Monooxygenase, EC 1.14.13.15
   3alpha,7alpha,12alpha,24(S)-tetrahydroxy-5beta-cholestan-27-al + NADPH + O2 -> H2O + NADP+ + tetraHCA  (mitochondria)
   Genes: CYP27A1
   Evidence: PMID 1708392, 9660774

152. Cholestanetriol 26-Monooxygenase, EC 1.14.13.15
   5beta-cholestan-3alpha,7alpha,24(S)-triol + H+ + NADPH + O2 -> 5beta-cholestan-3alpha,7alpha,24(S),27-tetrol + H2O + NADP+  (mitochondria)
   Genes: CYP27A1
   Evidence: PMID 1708392, 2019602, 9660774

153. Cholestanetriol 26-Monooxygenase, EC 1.14.13.15
   5beta-cholestan-3alpha,7alpha,24(S),27-tetrol + H+ + NADPH + O2 -> 3alpha,7alpha,24(S)-trihydroxy-5beta-cholestan-27-al + 2 H2O + NADP+  (mitochondria)
   Genes: CYP27A1
   Evidence: PMID 1708392, 9660774

154. Cholestanetriol 26-Monooxygenase, EC 1.14.13.15
   3alpha,7alpha,24(S)-trihydroxy-5beta-cholestan-27-al + NADPH + O2 -> 3,7,24THCA + H2O + NADP+  (mitochondria)
   Genes: CYP27A1
   Evidence: PMID 1708392, 9660774

155. Cholate Coenzyme A Ligase, EC 6.2.1.7
   ATP + CoA + tetraHCA -> 25(R)TetraHCA-CoA + AMP + PPi  (cytosol)
   Genes: SLC27A5 or SLC27A2
   Evidence: PMID 10479480, 10749848, 11980911

156. Cholate Coenzyme A Ligase, EC 6.2.1.7
   3,7,24THCA + ATP + CoA -> 3,7,24THCA-CoA + AMP + PPi  (cytosol)
   Genes: SLC27A5 or SLC27A2
   Evidence: PMID 10479480, 10749848, 11980911

157. Alpha-Methylacyl Coenzyme A Racemase, EC 5.1.99.4
   25(R)TetraHCA-CoA -> (24R,25R)3alpha,7alpha,12alpha,24-tetrahydroxy-5beta-cholestanoyl-CoA  (peroxisome)
   Genes: AMACR
   Evidence: PMID 7649182, 11060344, 10655068

158. Alpha-Methylacyl Coenzyme A Racemase, EC 5.1.99.4
   3,7,24THCA-CoA -> (24R,25R)3alpha,7alpha,24-trihydroxy-5beta-cholestanoyl-CoA  (peroxisome)
   Genes: AMACR
   Evidence: PMID 7649182, 11060344, 10655068

159. Cholestanetriol 26-Monooxygenase, EC 1.14.13.15
   cholesterol + H+ + NADPH + O2 -> 27-hydroxycholesterol + H2O + NADP+  (mitochondria)
   Genes: CYP27A1
   Evidence: PMID 1708392

160. 25/26-Hydroxycholesterol 7Alpha-Hydroxylase, EC 1.14.13.100
   27-hydroxycholesterol + H+ + NADPH + O2 -> cholest-5-ene-3beta,7alpha,27-triol + H2O + NADP+  (cytosol)
   Genes: CYP7B1
   Evidence: PMID 10588945

161. Cholest-5-Ene-3Beta, 7Alpha-Diol 3Beta-Dehydrogenase, EC 1.1.1.181
   cholest-5-ene-3beta,7alpha,27-triol + NAD+ -> 4-cholesten-7alpha,27-diol-3-one + H+ + NADH  (cytosol)
   Genes: HSD3B7
   Evidence: PMID 12679481, 11067870

162. 7Alpha-Hydroxycholest-4-En-3-One 12Alpha-Hydroxylase, EC 1.14.13.95
   4-cholesten-7alpha,27-diol-3-one + H+ + NADPH + O2 -> 4-cholesten-7alpha,12alpha,27-triol-3-one + H2O + NADP+  (cytosol)
   Genes: CYP8B1
   Evidence: PMID 10051404

163. Delta4-3-Oxosteroid 5Beta-Reductase, EC 1.3.1.3
   4-cholesten-7alpha,12alpha,27-triol-3-one + H+ + NADPH -> 5beta-cholestan-7alpha,12alpha,27-triol-3-one + NADP+  (cytosol)
   Genes: AKR1D1
   Evidence: PMID 7508385

164. 3Alpha-Hydroxysteroid 3-Dehydrogenase (Si-Specific), EC 1.1.1.50
   5beta-cholestan-7alpha,12alpha,27-triol-3-one + H+ + NADPH -> 5beta-cholestane-3alpha,7alpha,12alpha,26-tetrol + NADP+  (cytosol)
   Genes: AKR1C4
   Evidence: PMID 11158055

165. Delta4-3-Oxosteroid 5Beta-Reductase, EC 1.3.1.3
   4-cholesten-7alpha,27-diol-3-one + H+ + NADPH -> 5beta-cholestan-7alpha,27-diol-3-one + NADP+  (cytosol)
   Genes: AKR1D1
   Evidence: PMID 7508385

166. 3Alpha-Hydroxysteroid 3-Dehydrogenase (Si-Specific), EC 1.1.1.50
   5beta-cholestan-7alpha,27-diol-3-one + H+ + NADPH -> 5beta-cholestane-3alpha,7alpha,26-triol + NADP+  (cytosol)
   Genes: AKR1C4
   Evidence: PMID 11158055

167. HMR_1684, EC 1.1.1.1
   3alpha,7alpha-dihydroxy-5beta-cholestan-26-al + H+ + NADH <-> 5beta-cholestane-3alpha,7alpha,26-triol + NAD+  (cytosol)
   Genes: ADHFE1 or ADH6 or ADH1A or ADH7 or ADH1B or ADH5 or ADH4 or ADH1C
   Evidence: PMID 5487878, 6338006, 6379302

168. RE2632, EC 2.1.1.13
   cholest-5-ene-3beta,7alpha,27-triol + H+ + 2 NADPH + 2 O2 -> 3 H2O + 2 NADP+ + 3beta,7alpha-dihydroxy-5-cholestenoate  (cytosol)
   Evidence: PMID 9660774

169. RE1829
   NADP+ + 3beta,7alpha-dihydroxy-5-cholestenoate <-> H+ + NADPH + 7alpha-hydroxy-3-oxo-4-cholestenoic acid  (cytosol)
   Evidence: PMID 9660774

170. HMR_1776, EC 1.14.99.38
   cholesterol + H+ + NADPH + O2 -> 25-hydroxycholesterol + H2O + NADP+  (endoplasmic reticulum)
   Genes: CH25H
   Evidence: PMID 9852097

171. HMR_1777, EC 1.14.13.100
   25-hydroxycholesterol + H+ + NADPH + O2 -> cholest-5-ene-3beta,7alpha,25-triol + H2O + NADP+  (endoplasmic reticulum)
   Genes: CYP7B1
   Evidence: PMID 10588945

172. HMR_1778
   7alpha,25-dihydroxy-4-cholesten-3-one + H+ + NADH <-> cholest-5-ene-3beta,7alpha,25-triol + NAD+  (endoplasmic reticulum)
   Genes: HSD3B7

173. Cholesterol 25-Hydroxylase, EC 1.14.99.38
   cholesterol + H+ + NADPH + O2 -> 20-hydroxycholesterol + H2O + NADP+  (endoplasmic reticulum)
   Genes: CH25H
   Evidence: PMID 9852097

174. 3Beta-Hydroxy-Delta5-Steroid Dehydrogenase, EC 1.1.1.145, 5.3.3.1
   20-hydroxycholesterol + NAD+ -> 7alpha-hydroxycholest-4-en-3-one + H+ + NADH  (endoplasmic reticulum)
   Genes: HSD3B1 or HSD3B2
   Evidence: PMID 11067870, 11454857, 10599696, 1401999

175. HMR_1784, EC 1.14.99.38
   cholesterol + H+ + NADPH + O2 -> 26-hydroxycholesterol + H2O + NADP+  (mitochondria)
   Genes: CH25H
   Evidence: PMID 9852097

176. HMR_1790, EC 1.14.13.15
   26-hydroxycholesterol + NADP+ <-> 3beta-hydroxy-5-cholestenal + H+ + NADPH  (mitochondria)
   Genes: CYP27A1
   Evidence: PMID 9660774

177. HMR_1792, EC 1.14.13.15
   3beta-hydroxy-5-cholestenal + H2O + NADP+ <-> 3beta-hydroxy-5-cholestene-27-oate + 2 H+ + NADPH  (mitochondria)
   Genes: CYP27A1
   Evidence: PMID 9660774

178. HMR_1794, EC 1.14.13.15
   3beta-hydroxy-5-cholestene-27-oate + H+ + NADPH + O2 -> 3beta,7alpha-dihydroxy-5-cholestenoate + H2O + NADP+  (mitochondria)
   Genes: CYP27A1
   Evidence: PMID 9660774

179. HMR_1796, EC 1.14.13.15
   3beta,7alpha-dihydroxy-5-cholestenoate + NADP+ -> 7alpha-hydroxy-3-oxo-4-cholestenoic acid + H+ + NADPH  (mitochondria)
   Genes: CYP27A1
   Evidence: PMID 9660774

180. HMR_1798, EC 1.14.13.-
   26-hydroxycholesterol + H+ + NADPH + O2 -> cholest-5-ene-3beta,7alpha,27-triol + H2O + NADP+  (mitochondria)
   Genes: CYP2E1 or CYP27A1
   Evidence: PMID 11181760, 11067870, 11454857

181. HMR_1800, EC 1.14.13.15
   cholest-5-ene-3beta,7alpha,27-triol + H+ + 2 NADPH + 2 O2 -> 3beta,7alpha-dihydroxy-5-cholestenoate + 3 H2O + 2 NADP+  (mitochondria)
   Genes: CYP27A1
   Evidence: PMID 9660774

182. RE2814, EC 3.5.1.14
   26-hydroxycholesterol + NAD+ <-> H+ + NADH + 7alpha-hydroxycholest-4-en-3-one  (mitochondria)

183. Steroid Delta-Isomerase, EC 5.3.3.1
   NAD+ + 20-hydroxycholesterol <-> H+ + NADH + 7alpha-hydroxycholest-4-en-3-one  (mitochondria)
   Genes: HSD3B1 or HSD3B2
   Evidence: PMID 10599696, 11067870, 11454857, 1401999

184. 3Alpha-Hydroxysteroid 3-Dehydrogenase (Si-Specific), EC 1.1.1.50
   5beta-cholestane-3alpha,7alpha-diol + 2 NADP+ <-> 2 H+ + 2 NADPH + 7alpha-hydroxycholest-4-en-3-one  (mitochondria)
   Evidence: PMID 11454857

185. Cholesterol 25-Hydroxylase, EC 1.14.99.38
   cholesterol + H+ + NADPH + O2 -> 26-hydroxycholesterol + H2O + NADP+  (endoplasmic reticulum)
   Genes: CH25H
   Evidence: PMID 9852097

186. HMR_1787
   26-hydroxycholesterol + NAD+ -> 7alpha-hydroxycholest-4-en-3-one + H+ + NADH  (endoplasmic reticulum)

187. Oxysterol 7Alpha-Hydroxylase, EC 1.14.13.17
   26-hydroxycholesterol + H+ + NADPH + O2 -> H2O + NADP+ + cholest-5-ene-3beta,7alpha,27-triol  (endoplasmic reticulum)
   Genes: CYP7B1

188. Cholesterol 25-Hydroxylase, EC 1.14.99.38
   cholesterol + H+ + NADPH + O2 -> 26-hydroxycholesterol + H2O + NADP+  (cytosol)
   Genes: CH25H
   Evidence: PMID 9852097

189. HMR_1797, EC 1.14.13.-
   26-hydroxycholesterol + H+ + NADPH + O2 -> cholest-5-ene-3beta,7alpha,27-triol + H2O + NADP+  (cytosol)
   Genes: CYP2E1 or CYP27A1
   Evidence: PMID 11181760, 11067870, 11454857

190. RE1827, EC 5.3.3.1
   26-hydroxycholesterol + NADP+ <-> H+ + NADPH + 3beta-hydroxy-5-cholestenal  (cytosol)
   Evidence: PMID 9660774

191. RE1830, EC 1.14.13.67
   H2O + NADP+ + 3beta-hydroxy-5-cholestenal <-> 2 H+ + NADPH + 3beta-hydroxy-5-cholestene-27-oate  (cytosol)
   Evidence: PMID 9660774

192. RE1828
   H+ + NADPH + O2 + 3beta-hydroxy-5-cholestene-27-oate -> H2O + NADP+ + 3beta,7alpha-dihydroxy-5-cholestenoate  (cytosol)
   Evidence: PMID 9660774

193. Formation of Lithocholic Acid
   H2O + NADP+ + 3beta-hydroxy-5-cholestenal -> 2 H+ + lithocholate + NADPH  (cytosol)
   Evidence: PMID 6047622 Closed in the default model.

194. HMR_1810, EC 1.14.13.67
   5beta-cholestan-3alpha,7alpha,12alpha-triol + H+ + NADPH + O2 -> 5beta-cholestane-3alpha,7alpha,12alpha,25-tetrol + H2O + NADP+  (endoplasmic reticulum)
   Genes: CYP3A4
   Evidence: PMID 11454857, 9931427, 10706592

195. HMR_1811, EC 1.14.13.15
   5beta-cholestane-3alpha,7alpha,12alpha,25-tetrol + H+ + NADPH + O2 -> 5beta-cholestane-3alpha,7alpha,12alpha,24s,25-pentol + H2O + NADP+  (endoplasmic reticulum)
   Genes: CYP27A1
   Evidence: PMID 11454857

196. HMR_1813, EC 1.1.1.-
   3alpha,7alpha,12alpha,25-tetrahydroxy-5beta-cholestane-24-one + H+ + NADPH <-> 5beta-cholestane-3alpha,7alpha,12alpha,24s,25-pentol + NADP+  (endoplasmic reticulum)
   Genes: HSD17B14 or HSD3B7 or DHRS2 or HTATIP2 or RDH10 or MDH1B or RDH12 or CBR4 or CTBP1 or RDH13 or BDH2 or HSD11B1L or SDR9C7 or SDR16C5 or HSD11B2 or SDR42E2 or SDR42E1 or WWOX or AKR1C1 or ADH5 or AKR1B10 or HSD17B11 or AKR1C4 or HSD17B8 or AKR1B15 or RDH14
   Evidence: PMID 9931427, 10706592

197. HMR_1815, EC 1.14.13.67
   5beta-cholestane-3alpha,7alpha,12alpha,25-tetrol + H+ + NADPH + O2 -> 5beta-cholestane-3alpha,7alpha,12alpha,23,25-pentol + H2O + NADP+  (endoplasmic reticulum)
   Genes: CYP3A4
   Evidence: PMID 10706592, 11454857, 9931427

198. HMR_1817, EC 1.14.13.67
   5beta-cholestane-3alpha,7alpha,12alpha,25-tetrol + H+ + NADPH + O2 -> 5beta-cholestane-3alpha,7alpha,12alpha,24r,25-pentol + H2O + NADP+  (endoplasmic reticulum)
   Genes: CYP3A4
   Evidence: PMID 11454857, 9931427, 10706592

199. HMR_1819, EC 1.14.13.67
   5beta-cholestane-3alpha,7alpha,12alpha,25-tetrol + H+ + NADPH + O2 -> 5beta-cholestane-3alpha,7alpha,12alpha,25,27-pentol + H2O + NADP+  (endoplasmic reticulum)
   Genes: CYP3A4
   Evidence: PMID 11454857, 9931427, 10706592

200. HMR_1831, EC 1.14.13.17
   cholate + H2O + NADP+ -> 3alpha,12alpha-dihydroxy-5beta-cholanate + H+ + NADPH + O2  (endoplasmic reticulum)
   Genes: CYP7A1
   Evidence: PMID 12393855, 11344576

201. HMR_1833, EC 6.2.1.7
   3alpha,12alpha-dihydroxy-5beta-cholanate + ATP + CoA <-> AMP + deoxycholoyl-CoA + PPi  (endoplasmic reticulum)
   Genes: SLC27A5 or SLC27A2
   Evidence: PMID 6639941

202. UDP-Glucuronosyltransferase (UGT) ER (deoxycholic acid), EC 2.4.1.17
   3alpha,12alpha-dihydroxy-5beta-cholanate + UDP-glucuronate -> UDP + Deoxycholic acid-24glucuronide, CDA-24G  (endoplasmic reticulum)
   Genes: UGT2B7 or UGT2A1
   Evidence: PMID 23756265, 21995321

203. UDP-Glucuronosyltransferase (UGT) ER (deoxycholic acid), EC 2.4.1.17
   3alpha,12alpha-dihydroxy-5beta-cholanate + UDP-glucuronate -> UDP + Deoxycholic acid-3glucuronide, CDA-3G  (endoplasmic reticulum)
   Genes: UGT2B7 or UGT2A1
   Evidence: PMID 23756265, 21995321

204. HMR_1837, EC 2.3.1.65
   CoA + H+ + taurodeoxycholate <-> deoxycholoyl-CoA + taurine  (peroxisome)
   Genes: BAAT
   Evidence: PMID 11980911, 10884298

205. HMR_1842, EC 6.2.1.-, 2.3.1.65
   AMP + H+ + PPi + taurolithocholate <-> ATP + lithocholate + taurine  (peroxisome)
   Genes: BAAT
   Evidence: PMID 11980911

206. HMR_1845, EC 6.2.1.-, 2.3.1.65
   AMP + glycolithocholate + H+ + PPi <-> ATP + glycine + lithocholate  (peroxisome)
   Genes: BAAT
   Evidence: PMID 11980911

207. HMR_1840, EC 1.14.13.95
   H+ + lithocholate + NADPH + O2 -> 3alpha,12alpha-dihydroxy-5beta-cholanate + H2O + NADP+  (endoplasmic reticulum)
   Genes: CYP8B1
   Evidence: PMID 11980911

208. HMR_1846, EC 2.8.2.14
   glycolithocholate + PAPS -> H+ + PAP + sulfoglycolithocholate  (cytosol)
   Genes: SULT2A1

209. HMR_3908, EC 1.13.11.20
   cysteine + O2 -> 3-sulfinoalanine + 2 H+  (cytosol)
   Genes: CDO1
   Evidence: PMID 7524679

210. HMR_3910, EC 4.1.1.15, 4.1.1.29
   3-sulfinoalanine + 2 H+ -> CO2 + hypotaurine  (cytosol)
   Genes: GAD1 or GAD2 or CSAD
   Evidence: PMID 1516767, 6128735, 6956856

211. HMR_8063
   2 3-sulfinoalanine + 2 H+ + O2 -> 2 L-cysteate  (cytosol)

212. HMR_8065, EC 4.1.1.15, 4.1.1.29
   H+ + L-cysteate -> CO2 + taurine  (cytosol)
   Genes: GAD1 or GAD2 or CSAD

213. HMR_4679, EC 1.13.11.19
   cysteamine + O2 -> H+ + hypotaurine  (cytosol)
   Genes: ADO
   Evidence: PMID 17153586, 17581819, 3657558

214. HMR_8064
   2 3-sulfinoalanine + 2 H+ + O2 -> 2 L-cysteate  (mitochondria)

215. Cytochrome P450, Family 46, Subfamily A, Polypeptide 1, EC 1.14.13.98
   cholesterol + H+ + NADPH + O2 -> H2O + NADP+ + 24-hydroxycholesterol  (endoplasmic reticulum)
   Genes: CYP46A1

216. Oxysterol 7-Alpha-Hydroxylase, EC 1.14.13.15
   H+ + NADPH + O2 + 24-hydroxycholesterol -> H2O + NADP+ + cholest-5-ene-3beta,7alpha,24(S)-triol  (endoplasmic reticulum)
   Genes: CYP39A1

217. 5Beta-Cholestane-3Alpha, 7Alpha, 12Alpha, 26-Tetraol:NAD+ 26-Oxidoreductase Bile Acid Biosynthesis, EC 1.1.1.161
   NAD+ + 3alpha,7alpha-dihydroxy-5beta-cholest-24-enoyl-CoA -> 3alpha,7alpha,12alpha-trihydroxy-5beta-cholestan-26-al + NADH  (cytosol)
   Evidence: PMID 1591235, 6338006 Closed in the default model.

218. Steroid Delta-Isomerase, EC 5.3.3.1
   NAD+ + 7alpha-hydroxycholesterol <-> 7alpha-hydroxycholest-4-en-3-one + H+ + NADH  (cytosol)
   Evidence: PMID 10599696, 11067870, 11454857, 1401999

219. HMR_1673, EC 1.3.1.3, 1.3.99.6
   7alpha-hydroxycholest-4-en-3-one + H+ + NADPH -> 7alpha-hydroxy-5beta-cholestan-3-one + NADP+  (cytosol)
   Genes: AKR1D1
   Evidence: PMID 7508385

220. HMR_1676, EC 1.1.1.213, 1.1.1.50
   7alpha-hydroxy-5beta-cholestan-3-one + H+ + NADPH -> 5beta-cholestane-3alpha,7alpha-diol + NADP+  (cytosol)
   Genes: AKR1C2 or AKR1C1 or AKR1C3 or AKR1C4
   Evidence: PMID 1554355, 1591235, 3459552

221. Cholestanetriol 26-Monooxygenase, EC 1.14.13.15
   5beta-cholestane-3alpha,7alpha-diol + H+ + NADPH + O2 -> 5beta-cholestane-3alpha,7alpha,26-triol + H2O + NADP+  (cytosol)
   Genes: CYP27A1
   Evidence: PMID 1708392, 2019602, 9660774

222. RE1826, EC 1.1.1.1
   5beta-cholestane-3alpha,7alpha-diol + H+ + NADPH + O2 -> H2O + NADP+ + 5Beta-Cholestane-3Alpha,7Alpha,27-Triol  (cytosol)
   Evidence: PMID 11454857

223. RE1804, EC 1.5.3.11
   NAD+ + 5Beta-Cholestane-3Alpha,7Alpha,27-Triol <-> 3alpha,7alpha-dihydroxy-5beta-cholestan-26-al + H+ + NADH  (cytosol)
   Evidence: PMID 9660774

224. HMR_1692, EC 1.2.1.3
   3alpha,7alpha-dihydroxy-5beta-cholestan-26-al + H2O + NAD+ <-> 3alpha,7alpha-dihydroxy-5beta-cholestanate + 2 H+ + NADH  (cytosol)
   Genes: ALDH3A2 or ALDH2 or ALDH1B1 or ALDH9A1 or ALDH7A1
   Evidence: PMID 11182138, 8155713, 9538213

225. HMR_1697, EC 6.2.1.28, 6.2.1.7
   3alpha,7alpha-dihydroxy-5beta-cholestanate + ATP + CoA -> 25(R)DHCA-CoA + AMP + PPi  (cytosol)
   Genes: SLC27A5 or SLC27A2
   Evidence: PMID 10479480, 10749848, 11980911

226. Propionyl Coenzyme A C2-Trimethyltridecanoyltransferase, EC 2.3.1.154
   25(R)DHCA-CoA + CoA + O2 -> chenodeoxycholoyl-CoA + H2O + propanoyl-CoA  (cytosol)
   Evidence: PMID 10706581

227. HMR_1718, EC 3.1.2.2
   chenodeoxycholoyl-CoA + H2O -> chenodiol + CoA + H+  (cytosol)
   Genes: ACOT7 or ACOT2 or BAAT or ACOT4 or ACOT1 or ACOT6
   Evidence: PMID 11673457, 11454857, 10944470, 10817395

228. HMR_1726, EC 6.2.1.7
   AMP + chenodeoxycholoyl-CoA + PPi <-> ATP + chenodiol + CoA  (cytosol)
   Genes: SLC27A5 or SLC27A2
   Evidence: PMID 10749848, 10884298, 15026425, 438652, 6173037

229. HMR_1729, EC 2.8.2.14
   chenodiol + PAPS -> H+ + PAP + sulfochenodeoxycholate  (cytosol)
   Genes: SULT2A1

230. HMR_1730, EC 3.1.6.2
   H2O + sulfochenodeoxycholate -> chenodiol + H+ + sulfate  (cytosol)
   Genes: STS
   Evidence: PMID 1606923, 10049998

231. RE1807, EC 5.3.3.8
   3alpha,7alpha-dihydroxy-5beta-cholestan-26-al + H2O + NADP+ <-> 3alpha,7alpha-dihydroxy-5beta-cholestanate + 2 H+ + NADPH  (cytosol)
   Evidence: PMID 9660774

232. HMR_1678, EC 1.1.1.50
   7alpha-hydroxy-5beta-cholestan-3-one + H+ + NADH -> 5beta-cholestane-3alpha,7alpha-diol + NAD+  (cytosol)
   Genes: AKR1C4
   Evidence: PMID 1554355, 1591235, 3459552

233. RE1826M, EC 5.3.3.1
   5beta-cholestane-3alpha,7alpha-diol + H+ + NADPH + O2 -> H2O + NADP+ + 5Beta-Cholestane-3Alpha,7Alpha,27-Triol  (mitochondria)
   Genes: CYP27A1
   Evidence: PMID 11454857

234. RE2633, EC 1.11.1.7
   NADP+ + 5beta-cholestane-3alpha,7alpha,12alpha,24s,25-pentol <-> H+ + NADPH + 3alpha,7alpha,12alpha,25-tetrahydroxy-5beta-cholestane-24-one  (cytosol)
   Evidence: PMID 10706592, 9931427

235. Aldehyde Dehydrogenase (NAD+), EC 1.2.1.3
   3alpha,7alpha,12alpha-trihydroxy-5beta-cholestanate + 2 H+ + NADH <-> H2O + NAD+ + 3alpha,7alpha,12alpha-trihydroxy-5beta-cholestan-27-al  (endoplasmic reticulum)
   Genes: ALDH3A2 or ALDH3A1
   Evidence: PMID 1591235

236. Formation of 7-Ketolithocholate
   H+ + NADPH + O2 + Chenodeoxycholate -> 2 H2O + NADP+ + 7-Ketolithocholate  (cytosol)
   Evidence: PMID 11344576, 6631218

237. Formation of Ursodeoxycholate
   H+ + NADPH + 7-Ketolithocholate -> NADP+ + ursodeoxycholate  (cytosol)
   Evidence: PMID 11344576, 6631218

238. Formation of Ursodeoxycholyl Coa
   ATP + CoA + ursodeoxycholate -> AMP + PPi + Ursodeoxycholyl Coenzyme A  (cytosol)
   Evidence: PMID 11344576, 6631218

239. Ursodeoxycholic acid sulfotransferase, EC 2.8.2.14
   PAPS + ursodeoxycholate -> H+ + PAP + Ursodeoxycholic acid 3-sulfate  (cytosol)
   Genes: SULT2A1
   Evidence: PMID 16949895, 19131563, 25210150

240. HMR_10128
   ATP + CoA + ursodeoxycholate -> AMP + PPi + ursodeoxycholoyl-CoA  (cytosol)

241. HMR_10129
   H2O + ursodeoxycholoyl-CoA -> CoA + H+ + ursodeoxycholate  (cytosol)

242. 3-dehydro-chenodehydroxycholic acid formation, EC 1.14.13.97
   H+ + NADPH + O2 + Chenodeoxycholate -> 2 H2O + NADP+ + 3-Dehydrochenodeoxychollyc acid; 7oxo-3alpha-hydroxy-5beta-cholan-24-oic acid  (cytosol)
   Genes: CYP3A4
   Evidence: PMID 15708356, 17263554

243. UDP-Glucuronosyltransferase (UGT) (cholic acid), EC 2.4.1.17
   cholate + UDP-glucuronate -> UDP + Cholic acid-24glucuronide, CA-24G  (endoplasmic reticulum)
   Genes: UGT2A1
   Evidence: PMID 10529008, 8244999, 21995321, 23756265

244. UDP-Glucuronosyltransferase (UGT) cytosolic (chenodeoxycholic acid), EC 2.4.1.17
   UDP-glucuronate + Chenodeoxycholate -> UDP + Chenodeoxycholic acid-24glucuronide, CDCA-24G  (cytosol)
   Genes: UGT2A3 or UGT2A1 or UGT1A3
   Evidence: PMID 17058234, 23756265, 25210150

245. UDP-Glucuronosyltransferase (UGT) (chenodeoxycholic acid), EC 2.4.1.17
   UDP-glucuronate + Chenodeoxycholate -> UDP + Chenodeoxycholic acid-24glucuronide, CDCA-24G  (endoplasmic reticulum)
   Genes: UGT2A3 or UGT2A1 or UGT1A3
   Evidence: PMID 17058234, 23756265, 25210150

246. UDP-Glucuronosyltransferase (UGT) cytosolic (chenodeoxycholic acid), EC 2.4.1.17
   UDP-glucuronate + Chenodeoxycholate -> UDP + Chenodeoxycholic acid-3glucuronide, CDCA-3G  (cytosol)
   Genes: UGT2A3 or UGT2B7 or UGT2A1
   Evidence: PMID 17058234, 23756265, 25210150, 16749861, 10529008

247. UDP-Glucuronosyltransferase (UGT) ER (chenodeoxycholic acid), EC 2.4.1.17
   UDP-glucuronate + Chenodeoxycholate -> UDP + Chenodeoxycholic acid-3glucuronide, CDCA-3G  (endoplasmic reticulum)
   Genes: UGT2A3 or UGT2B7 or UGT2A1
   Evidence: PMID 17058234, 23756265, 25210150, 16749861, 10529008

248. Chenodeoxycholic acid 6alpha-hydroxylase, EC 1.14.13.97
   H+ + NADPH + O2 + Chenodeoxycholate -> H2O + NADP+ + Hyocholic acid; gamma-Muricholate  (cytosol)
   Genes: CYP3A4
   Evidence: PMID 10216279, 17263554

249. UDP-Glucuronosyltransferase (UGT) cytosolic (hyocholic acid), EC 2.4.1.17
   UDP-glucuronate + Hyocholic acid; gamma-Muricholate -> UDP + Hyocholic acid-24glucuronide, HCA-24G  (cytosol)
   Genes: UGT2A3 or UGT2B7 or UGT2A1
   Evidence: PMID 10529008, 8244999, 21995321, 23756265

250. UDP-Glucuronosyltransferase (UGT) cytosolic (hyocholic acid), EC 2.4.1.17
   UDP-glucuronate + Hyocholic acid; gamma-Muricholate -> UDP + Hyocholic acid-6glucuronide, HCA-6G  (cytosol)
   Genes: UGT2B4 or UGT2B7
   Evidence: PMID 10529008, 8244999, 23756265

251. UDP-Glucuronosyltransferase (UGT) (hyocholic acid), EC 2.4.1.17
   UDP-glucuronate + Hyocholic acid; gamma-Muricholate -> UDP + Hyocholic acid-24glucuronide, HCA-24G  (endoplasmic reticulum)
   Genes: UGT2A3 or UGT2B7 or UGT2A1
   Evidence: PMID 10529008, 8244999, 21995321, 23756265

252. UDP-Glucuronosyltransferase (UGT) ER (hyocholic acid), EC 2.4.1.17
   UDP-glucuronate + Hyocholic acid; gamma-Muricholate -> UDP + Hyocholic acid-6glucuronide, HCA-6G  (endoplasmic reticulum)
   Genes: UGT2B4 or UGT2B7
   Evidence: PMID 10529008, 8244999, 23756265

253. UDP-Glucuronosyltransferase (UGT) (hyodeoxycholic acid), EC 2.4.1.17
   UDP-glucuronate + hyodeoxycholate -> H+ + UDP + Hyodeoxycholic acid-24glucuronide, HDCA-24G  (endoplasmic reticulum)
   Genes: UGT2A3 or UGT2A1 or UGT1A3
   Evidence: PMID 10529008, 8244999, 21995321, 23756265

254. UDP-Glucuronosyltransferase (UGT) ER (hyodeoxycholic acid), EC 2.4.1.17
   UDP-glucuronate + hyodeoxycholate -> H+ + UDP + Hyodeoxycholic acid-6glucuronide, HDCA-6G  (endoplasmic reticulum)
   Genes: UGT2A3 or UGT2B4 or UGT2B7 or UGT2A1
   Evidence: PMID 10529008, 8244999, 23756265

255. UDP-Glucuronosyltransferase (UGT) ER (lithocholic acid), EC 2.4.1.17
   lithocholate + UDP-glucuronate -> UDP + Lithocholic acid-24glucuronide, CDCA-24G  (endoplasmic reticulum)
   Genes: UGT2A3 or UGT2B7 or UGT2A1 or UGT1A3
   Evidence: PMID 17058234, 23756265, 25210150

256. UDP-Glucuronosyltransferase (UGT) ER (lithocholic acid), EC 2.4.1.17
   lithocholate + UDP-glucuronate -> UDP + Lithocholic acid-3glucuronide, CDCA-3G  (endoplasmic reticulum)
   Genes: UGT2A3 or UGT2B7 or UGT2A1
   Evidence: PMID 17058234, 23756265, 25210150, 16749861, 10529008, 21995321

257. Taurodeoxycholic acid sulfotransferase, EC 2.8.2.14
   PAPS + taurodeoxycholate -> H+ + PAP + Taurodeoxycholic acid 3-sulfate  (cytosol)
   Genes: SULT2A1
   Evidence: PMID 16949895, 19131563, 25210150

258. HMR_10080
   ATP + CoA + alpha-muricholic acid -> AMP + PPi + alpha-muricholoyl-CoA  (cytosol)
   Evidence: PMID 17404808, 19498215

259. HMR_10092
   H2O + alpha-muricholoyl-CoA -> CoA + H+ + alpha-muricholic acid  (cytosol)
   Evidence: PMID 12810727, 6884990

260. HMR_10094, EC 6.2.1.7
   ATP + CoA + beta-muricholic acid -> AMP + PPi + beta-muricholoyl-CoA  (cytosol)
   Evidence: PMID 12810727, 6884990

261. HMR_10095
   H2O + beta-muricholoyl-CoA -> CoA + H+ + beta-muricholic acid  (cytosol)
   Evidence: PMID 12810727, 6884990

262. HMR_10097, EC 6.2.1.7
   ATP + CoA + omega-muricholic acid -> AMP + PPi + omega-muricholoyl-CoA  (cytosol)
   Evidence: PMID 12810727, 6884990

263. HMR_10098
   H2O + omega-muricholoyl-CoA -> CoA + H+ + omega-muricholic acid  (cytosol)
   Evidence: PMID 12810727, 6884990

264. HMR_10105, EC 6.2.1.7
   ATP + CoA + hyocholic acid -> AMP + PPi + hyocholoyl-CoA  (cytosol)
   Evidence: PMID 12810727, 6884990

265. HMR_10106
   H2O + hyocholoyl-CoA -> CoA + H+ + hyocholic acid  (cytosol)
   Evidence: PMID 12810727, 6884990

266. HMR_10111, EC 6.2.1.7
   ATP + CoA + dehydrocholic acid -> AMP + PPi + dehydrocholoyl-CoA  (cytosol)
   Evidence: PMID 12810727, 6884990

267. HMR_10112
   H2O + dehydrocholoyl-CoA -> CoA + H+ + dehydrocholic acid  (cytosol)
   Evidence: PMID 12810727, 6884990

Subsystem: Bile acid biosynthesis